One subsystem of Lactobacillus rhamnosus strain Lrh5 (Tjmoutinho/Lactobacillus), a genome-scale metabolic model of Lacticaseibacillus rhamnosus: 4 reactions and 3 genes.
The model file names no subsystems; reactions are grouped by the subsystem or pathway that their identifiers have in BiGG, VMH, KEGG or MetaCyc, so a group may be only a fragment of its pathway.

- 2-Oxoglutarate + L-Isoleucine <=> L-Glutamate + 3MOP in the cytosol. L-Isoleucine:2-oxoglutarate aminotransferase (EC 2.6.1.42), encoded by 47715_._154_._peg_._1019.
- 2-Oxoglutarate + L-Valine <=> L-Glutamate + 3-Methyl-2-oxobutanoate in the cytosol. L-Valine:2-oxoglutarate aminotransferase (EC 2.6.1.42, 2.6.1.6), encoded by 47715_._154_._peg_._1019.
- 2-Oxoglutarate + L-Leucine <=> L-Glutamate + 4MOP in the cytosol. L-Leucine:2-oxoglutarate aminotransferase (EC 2.6.1.42, 2.6.1.6, 2.6.1.67), encoded by 47715_._154_._peg_._1019.
- Acetyl-CoA + Propionyl-CoA <=> CoA + 2-Methylacetoacetyl-CoA in the cytosol. acetyl-CoA:propanoyl-CoA 2-C-acetyltransferase (EC 2.3.1.16, 2.3.1.9), encoded by 47715_._154_._peg_._592 or 47715_._154_._peg_._806.

Subsystem: Valine, leucine and isoleucine degradation